One subsystem of Alcanivorax-pacificus (paromita98/RECONSTRUCTION-OF-GENOME-SCALE-METABOLIC-MODEL), a genome-scale metabolic model of Isoalcanivorax pacificus: 9 reactions and 2 genes.

1. L-Tryptophan:2-oxoglutarate aminotransferase, EC 2.6.1.1, 2.6.1.57, 2.6.1.27
   2-Oxoglutarate + L-Tryptophan ⇌ L-Glutamate + Indolepyruvate  (cytosol)
   Genes: NZ_CP004387_1_2312459_2313628 or NZ_CP004387_1_766804_765707
   KEGG R00684; MetaNetX MNXR104947

2. 5-Hydroxy-L-tryptophan:2-oxoglutarate aminotransferase, EC 2.6.1.1, 2.6.1.57, 2.6.1.27
   2-Oxoglutarate + 5-Hydroxy-L-tryptophan ⇌ L-Glutamate + 5-Hydroxyindolepyruvate  (cytosol)
   Genes: NZ_CP004387_1_2312459_2313628 or NZ_CP004387_1_766804_765707
   MetaNetX MNXR107675

3. Indolelactate:NAD+ oxidoreductase, EC 1.1.1.110, 1.1.1.222
   NAD + Indolelactate ⇌ H+ + NADH + Indolepyruvate  (cytosol)
   KEGG R01971; MetaNetX MNXR107253

4. Phenyllactate:NAD+ oxidoreductase, EC 1.1.1.110, 1.1.1.222
   NAD + PLCT ⇌ H+ + NADH + Phenylpyruvate  (cytosol)
   MetaNetX MNXR106955

5. Phenyllactate:NADP+ oxidoreductase, EC 1.1.1.110, 1.1.1.222
   NADP + PLCT ⇌ H+ + NADPH + Phenylpyruvate  (cytosol)
   MetaNetX MNXR106956

6. 4-hydroxyphenyllactate:NAD+ oxidoreductase, EC 1.1.1.110, 1.1.1.222
   NAD + HPL ⇌ H+ + NADH + p-hydroxyphenylpyruvate  (cytosol)
   KEGG R03336; MetaNetX MNXR94842

7. (R)-3-(4-hydroxyphenyl)lactate:NAD+ 2-oxidoreductase, EC 1.1.1.110, 1.1.1.222
   NAD + (R)-3-(4-Hydroxyphenyl)lactate ⇌ H+ + NADH + p-hydroxyphenylpyruvate  (cytosol)
   KEGG R03337; MetaNetX MNXR108103

8. 4-Hydroxyphenyllactate:NADP+ oxidoreductase, EC 1.1.1.110, 1.1.1.222
   NADP + HPL ⇌ H+ + NADPH + p-hydroxyphenylpyruvate  (cytosol)
   KEGG R03338; MetaNetX MNXR108104

9. (R)-3-(4-hydroxyphenyl)lactate:NADP+ 2-oxidoreductase, EC 1.1.1.110, 1.1.1.222
   NADP + (R)-3-(4-Hydroxyphenyl)lactate ⇌ H+ + NADPH + p-hydroxyphenylpyruvate  (cytosol)
   KEGG R03339; MetaNetX MNXR108105

Genes: NZ_CP004387_1_2312459_2313628, NZ_CP004387_1_766804_765707

Subsystem: L-tryptophan degradation IV (via indole-3-lactate)